KBase model GCF_000014865.1: Fatty acid elongation
Organism: Magnetococcus marinus MC-1
17 reactions and 3 genes.
The model file names no subsystems; reactions are grouped by the subsystem or pathway that their identifiers have in BiGG, VMH, KEGG or MetaCyc, so a group may be only a fragment of its pathway.

- NAD + (S)-3-Hydroxyhexadecanoyl-CoA <=> NADH + H+ + 3-Oxopalmitoyl-CoA in the cytosol. (S)-3-Hydroxyhexadecanoyl-CoA:NAD+ oxidoreductase (EC 1.1.1.211, 1.1.1.35), encoded by MMC1_RS18240.
- Acetyl-CoA + Myristoyl-CoA <=> CoA + 3-Oxopalmitoyl-CoA in the cytosol. myristoyl-CoA:acetylCoA C-myristoyltransferase (EC 2.3.1.155, 2.3.1.16), encoded by MMC1_RS18245 and MMC1_RS05945.
- Acetyl-CoA + Hexanoyl-CoA <=> CoA + 3-Oxooctanoyl-CoA in the cytosol. Hexanoyl-CoA:acetyl-CoA C-acyltransferase (EC 2.3.1.16), encoded by MMC1_RS18245 and MMC1_RS05945.
- NAD + (S)-Hydroxyoctanoyl-CoA <=> NADH + H+ + 3-Oxooctanoyl-CoA in the cytosol. (S)-Hydroxyoctanoyl-CoA:NAD+ oxidoreductase (EC 1.1.1.211, 1.1.1.35), encoded by MMC1_RS18240.
- (S)-Hydroxydecanoyl-CoA <=> H2O + (2E)-Decenoyl-CoA in the cytosol. (S)-Hydroxydecanoyl-CoA hydro-lyase (EC 4.2.1.17, 4.2.1.74), encoded by MMC1_RS18240.
- (S)-3-Hydroxydodecanoyl-CoA <=> H2O + (2E)-Dodecenoyl-CoA in the cytosol. (S)-3-Hydroxydodecanoyl-CoA hydro-lyase (EC 4.2.1.17, 4.2.1.74), encoded by MMC1_RS18240.
- NAD + (S)-3-Hydroxytetradecanoyl-CoA <=> NADH + H+ + 3-Oxotetradecanoyl-CoA in the cytosol. (S)-3-Hydroxytetradecanoyl-CoA:NAD+ oxidoreductase (EC 1.1.1.211, 1.1.1.35), encoded by MMC1_RS18240.
- Acetyl-CoA + Lauroyl-CoA <=> CoA + 3-Oxotetradecanoyl-CoA in the cytosol. Lauroyl-CoA:acetyl-CoA C-acyltransferase (EC 2.3.1.16), encoded by MMC1_RS18245 and MMC1_RS05945.
- (S)-3-Hydroxyhexadecanoyl-CoA <=> H2O + (2E)-Hexadecenoyl-CoA in the cytosol. (S)-3-Hydroxyhexadecanoyl-CoA hydro-lyase (EC 4.2.1.17, 4.2.1.74), encoded by MMC1_RS18240.
- NAD + (S)-Hydroxydecanoyl-CoA <=> NADH + H+ + 3-Oxodecanoyl-CoA in the cytosol. (S)-Hydroxydecanoyl-CoA:NAD+ oxidoreductase (EC 1.1.1.211, 1.1.1.35), encoded by MMC1_RS18240.
- Acetyl-CoA + Octanoyl-CoA <=> CoA + 3-Oxodecanoyl-CoA in the cytosol. Octanoyl-CoA:acetyl-CoA C-acyltransferase (EC 2.3.1.16), encoded by MMC1_RS18245 and MMC1_RS05945.
- (S)-Hydroxyoctanoyl-CoA <=> H2O + (2E)-Octenoyl-CoA in the cytosol. (S)-Hydroxyoctanoyl-CoA hydro-lyase (EC 4.2.1.17, 4.2.1.74), encoded by MMC1_RS18240.
- Acetyl-CoA + Decanoyl-CoA <=> CoA + 3-Oxododecanoyl-CoA in the cytosol. Decanoyl-CoA:acetyl-CoA C-acyltransferase (EC 2.3.1.16), encoded by MMC1_RS18245 and MMC1_RS05945.
- NAD + (S)-3-Hydroxydodecanoyl-CoA <=> NADH + H+ + 3-Oxododecanoyl-CoA in the cytosol. (S)-3-Hydroxydodecanoyl-CoA:NAD+ oxidoreductase (EC 1.1.1.211, 1.1.1.35), encoded by MMC1_RS18240.
- NAD + (S)-Hydroxyhexanoyl-CoA <=> NADH + H+ + 3-Oxohexanoyl-CoA in the cytosol. (S)-Hydroxyhexanoyl-CoA:NAD+ oxidoreductase (EC 1.1.1.211, 1.1.1.35), encoded by MMC1_RS18240.
- Acetyl-CoA + Butyryl-CoA <=> CoA + 3-Oxohexanoyl-CoA in the cytosol. butanoyl-CoA:acetyl-CoA C-butanoyltransferase (EC 2.3.1.16, 2.3.1.9), encoded by (MMC1_RS18245 and MMC1_RS05945) or (MMC1_RS18245 and MMC1_RS05945).
- (S)-3-Hydroxytetradecanoyl-CoA <=> H2O + (2E)-Tetradecenoyl-CoA in the cytosol. (S)-3-Hydroxytetradecanoyl-CoA hydro-lyase (EC 4.2.1.17, 4.2.1.74), encoded by MMC1_RS18240.